S53_minglc_871_04-11-2021 (andreas-wagner-uzh/community-assembly-2022): Retinol metabolism
Organism: an organism or community that the file does not name
3 reactions.
The model file names no subsystems; reactions are grouped by the subsystem or pathway that their identifiers have in BiGG, VMH, KEGG or MetaCyc, so a group may be only a fragment of its pathway.

reaction | equation | compartment | EC | gene rule | PMID
11-cis-Retinyl-palmitate acylhydrolase | H2O + 11-cis-Retinyl palmitate → hdca + 11-cis-Retinol | cytosol | - | - | -
rxn11894 | NADP + 9-cis-Retinol ⇌ NADPH + H+ + 9-cis-Retinal | cytosol | - | - | -
Palmitoyl-CoA:retinol O-acyltransferase | Palmitoyl-CoA + Retinol → CoA + Retinol palmitate | cytosol | - | - | -